A KEGG organism pathway
Organism: Acinetobacter baumannii MDR-ZJ06 (Prokaryotes > Bacteria > other Gammaproteobacteria > Acinetobacter) (part 8 of 8)
Derived from the reference map by orthology, which does not show that the pathway is active here.

Further reactions:
* Glutathione <=> R-S-Glutathione. RX + Glutathione <=> Halide + R-S-Glutathione (R03522, EC 2.5.1.18). Catalysed by glutathione S-transferase: ABZJ_00163, ABZJ_00444, ABZJ_01333, ABZJ_01336, ABZJ_01613, ABZJ_01690, ABZJ_02442, ABZJ_03320, ABZJ_03852.
* R-S-Glutathione <=> R-S-Cysteinylglycine. R-S-Glutathione + H2O <=> R-S-Cysteinylglycine + L-Glutamate (R03916, EC 2.3.2.2). Catalysed by gamma-glutamyltranspeptidase / glutathione hydrolase: ggt.
* R-S-Cysteinylglycine <=> S-Substituted L-cysteine. R-S-Cysteinylglycine + H2O <=> S-Substituted L-cysteine + Glycine (R04951, EC 3.4.11.1, 3.4.11.2, 3.4.13.-). Catalysed by leucyl aminopeptidase: ABZJ_00279; aminopeptidase N: ABZJ_02443; dipeptidase D: ABZJ_02664.
* Glutathione disulfide <=> Glutathione. Hydrogen peroxide + 2 Glutathione <=> Glutathione disulfide + 2 H2O (R00274, EC 1.11.1.9). Catalysed by glutathione peroxidase: ABZJ_00185, ABZJ_01669.
* L-Fuculose 1-phosphate <=> Glycerone phosphate. L-Fuculose 1-phosphate <=> Glycerone phosphate + (S)-Lactaldehyde (R02262, EC 4.1.2.17). Catalysed by L-fuculose-phosphate aldolase: ABZJ_00227.
* Nitroalkane <=> Nitrite. Ethylnitronate + Oxygen + Reduced FMN <=> Acetaldehyde + Nitrite + FMN + H2O (R00025, EC 1.13.12.16). Catalysed by nitronate monooxygenase: ABZJ_02954.
* (R)-Malate <=> Pyruvate. (R)-Malate + NAD+ <=> Pyruvate + CO2 + NADH + H+ (R00215, EC 1.1.1.83). Catalysed by tartrate dehydrogenase/decarboxylase / D-malate dehydrogenase: ABZJ_00843.
* 4-Hydroxy-2-oxoglutarate <=> Glyoxylate. 4-Hydroxy-2-oxoglutarate <=> Pyruvate + Glyoxylate (R00470, EC 4.1.3.42). Catalysed by 2-dehydro-3-deoxyphosphogluconate aldolase / (4S)-4-hydroxy-2-oxoglutarate aldolase: eda.
* L-Asparagine <=> L-Aspartate. L-Asparagine + H2O <=> L-Aspartate + Ammonia (R00485, EC 3.5.1.1, 3.5.1.38). Catalysed by L-asparaginase: ABZJ_00465; glutamin-(asparagin-)ase: ABZJ_01665.
* ITP <=> IMP. ITP + H2O <=> IMP + Diphosphate (R00720, EC 3.6.1.66). Catalysed by XTP/dITP diphosphohydrolase: ABZJ_00510; nucleoside triphosphate diphosphatase: ABZJ_00619.
* ITP <=> IDP. ATP + IDP <=> ADP + ITP (R00722, EC 2.7.4.6). Catalysed by nucleoside-diphosphate kinase: ABZJ_00539.
* Ethanol <=> Acetaldehyde. Ethanol + NADP+ <=> Acetaldehyde + NADPH + H+ (R00746, EC 1.1.1.2). Catalysed by alcohol/geraniol dehydrogenase (NADP+): ABZJ_03825; alcohol dehydrogenase (NADP+): ABZJ_02058.
* Ethanol <=> Acetaldehyde. Ethanol + NAD+ <=> Acetaldehyde + NADH + H+ (R00754, EC 1.1.1.1). Catalysed by alcohol dehydrogenase: ABZJ_02397, ABZJ_03152; S-(hydroxymethyl)glutathione dehydrogenase / alcohol dehydrogenase: ABZJ_01978; alcohol dehydrogenase: ABZJ_02450.
* ADP-ribose <=> D-Ribose 5-phosphate. ADP-ribose + H2O <=> AMP + D-Ribose 5-phosphate (R01054, EC 3.6.1.13, 3.6.1.-). Catalysed by ADP-ribose diphosphatase: ABZJ_00300.
* Histamine <=> L-Histidine. L-Histidine <=> Histamine + CO2 (R01167, EC 4.1.1.22). Catalysed by histidine decarboxylase: ABZJ_02770.
* O-Acetyl-L-homoserine <=> L-Homocysteine. O-Acetyl-L-homoserine + Hydrogen sulfide <=> L-Homocysteine + Acetate (R01287, EC 2.5.1.49). Catalysed by O-acetylhomoserine (thiol)-lyase: ABZJ_03613.
* Acyl-[acyl-carrier protein] <=> trans-2,3-Dehydroacyl-[acyl-carrier protein]. Acyl-[acyl-carrier protein] + NADP+ <=> trans-2,3-Dehydroacyl-[acyl-carrier protein] + NADPH + H+ (R01404, EC 1.3.1.10). Catalysed by enoyl-[acyl-carrier protein] reductase I: ABZJ_00574.
* D-Xylonate <=> 2-Dehydro-3-deoxy-D-xylonate. D-Xylonate <=> 2-Dehydro-3-deoxy-D-xylonate + H2O (R02429, EC 4.2.1.82). Catalysed by xylonate dehydratase: ABZJ_02067.
* Cob(I)alamin <=> Cobamide coenzyme. ATP + Cob(I)alamin <=> Triphosphate + Cobamide coenzyme (R01492, EC 2.5.1.17). Catalysed by cob(I)alamin adenosyltransferase: ABZJ_03309.
* Deoxycytidine <=> dCMP. dCMP + H2O <=> Deoxycytidine + Orthophosphate (R01664, EC 3.1.3.5). Catalysed by 5'-nucleotidase: ABZJ_01962; 5'/3'-nucleotidase: ABZJ_02887.
* Pyridoxal <=> Pyridoxamine. Pyridoxamine + H2O + Oxygen <=> Pyridoxal + Ammonia + Hydrogen peroxide (R01710, EC 1.4.3.5). Catalysed by pyridoxamine 5'-phosphate oxidase: pdxH.
* Pyridoxal <=> Pyridoxine. Pyridoxine + Oxygen <=> Pyridoxal + Hydrogen peroxide (R01711, EC 1.4.3.5). Catalysed by pyridoxamine 5'-phosphate oxidase: pdxH.
* (R)-S-Lactoylglutathione <=> (R)-Lactate. (R)-S-Lactoylglutathione + H2O <=> Glutathione + (R)-Lactate (R01736, EC 3.1.2.6). Catalysed by hydroxyacylglutathione hydrolase: ABZJ_00421, gloB (ABZJ_02546).
* 2-Keto-D-gluconic acid <=> D-Gluconic acid. D-Gluconic acid + NADP+ <=> 2-Keto-D-gluconic acid + NADPH + H+ (R01739, EC 1.1.1.215). Catalysed by glyoxylate/hydroxypyruvate/2-ketogluconate reductase: ABZJ_02577.
* O-Acetyl-L-homoserine <=> L-Homoserine. Acetyl-CoA + L-Homoserine <=> CoA + O-Acetyl-L-homoserine (R01776, EC 2.3.1.31). Catalysed by homoserine O-acetyltransferase/O-succinyltransferase: ABZJ_00513.
* Quinate <=> 3-Dehydroquinate. Quinate + PQQ <=> PQQH2 + 3-Dehydroquinate (R01873, EC 1.1.5.8). Catalysed by quinate dehydrogenase (quinone): ABZJ_00725, ABZJ_02172.
* O-Acetyl-L-homoserine <=> L-Homocysteine. O-Acetyl-L-homoserine + Thiosulfate + Thioredoxin + H+ <=> L-Homocysteine + Sulfite + Thioredoxin disulfide + Acetate (R02026). Catalysed by O-acetylhomoserine (thiol)-lyase: ABZJ_03613.
* Imidazole-4-acetaldehyde <=> Imidazole-4-acetate. Imidazole-4-acetaldehyde + NAD+ + H2O <=> Imidazole-4-acetate + NADH + H+ (R04065, EC 1.2.1.3). Catalysed by aldehyde dehydrogenase (NAD+): ABZJ_02803.
* Arachidonate <=> Phosphatidylcholine. Phosphatidylcholine + H2O <=> 1-Acyl-sn-glycero-3-phosphocholine + Arachidonate (R01317, EC 3.1.1.4). Catalysed by phospholipase A1/A2: ABZJ_02212.
* Nicotinamide-beta-riboside <=> Nicotinamide D-ribonucleotide. Nicotinamide D-ribonucleotide + H2O <=> Nicotinamide-beta-riboside + Orthophosphate (R02323, EC 3.1.3.5). Catalysed by 5'-nucleotidase: ABZJ_01962; 5'/3'-nucleotidase: ABZJ_02887.
* Nicotinamide D-ribonucleotide <=> NAD+. NAD+ + H2O <=> AMP + Nicotinamide D-ribonucleotide (R00103, EC 3.6.1.22, 3.6.1.9). Catalysed by NAD+ diphosphatase: ABZJ_01241; nucleoside triphosphate diphosphatase: ABZJ_00619.
* Nicotinamide D-ribonucleotide <=> Nicotinamide. Nicotinamide D-ribonucleotide + Diphosphate <=> Nicotinamide + 5-Phospho-alpha-D-ribose 1-diphosphate (R01271, EC 2.4.2.12). Catalysed by nicotinamide phosphoribosyltransferase: ABZJ_02049.
* Nicotinamide D-ribonucleotide <=> Nicotinate D-ribonucleotide. Nicotinamide D-ribonucleotide + H2O <=> Nicotinate D-ribonucleotide + Ammonia (R02322, EC 3.5.1.42). Catalysed by nicotinamide-nucleotide amidase: ABZJ_01325, ABZJ_01584.
* Deoxyuridine <=> dUMP. dUMP + H2O <=> Deoxyuridine + Orthophosphate (R02102, EC 3.1.3.5). Catalysed by 5'-nucleotidase: ABZJ_01962; 5'/3'-nucleotidase: ABZJ_02887.
* (R)-S-Lactoylglutathione <=> Methylglyoxal. (R)-S-Lactoylglutathione <=> Glutathione + Methylglyoxal (R02530, EC 4.4.1.5). Catalysed by lactoylglutathione lyase: gloA (ABZJ_02882).
* beta-D-Fructose 6-phosphate <=> alpha-D-Glucose 6-phosphate. alpha-D-Glucose 6-phosphate <=> beta-D-Fructose 6-phosphate (R02740, EC 5.3.1.9). Catalysed by glucose-6-phosphate isomerase: ABZJ_00095.
* 3-Oxoacyl-[acyl-carrier protein] <=> (3R)-3-Hydroxyacyl-[acyl-carrier protein]. (3R)-3-Hydroxyacyl-[acyl-carrier protein] + NADP+ <=> 3-Oxoacyl-[acyl-carrier protein] + NADPH + H+ (R02767, EC 1.1.1.100). Catalysed by 3-oxoacyl-[acyl-carrier protein] reductase: fabG, ABZJ_01610, ABZJ_02125, ABZJ_02151, ABZJ_02406.
* (3R)-3-Hydroxyacyl-[acyl-carrier protein] <=> trans-2,3-Dehydroacyl-[acyl-carrier protein]. (3R)-3-Hydroxyacyl-[acyl-carrier protein] <=> trans-2,3-Dehydroacyl-[acyl-carrier protein] + H2O (R10208, EC 4.2.1.59). Catalysed by 3-hydroxyacyl-[acyl-carrier-protein] dehydratase: fabZ.
* UDP-N-acetylmuramoyl-L-alanine <=> UDP-N-acetylmuramoyl-L-alanyl-D-glutamate. ATP + UDP-N-acetylmuramoyl-L-alanine + D-Glutamate <=> ADP + Orthophosphate + UDP-N-acetylmuramoyl-L-alanyl-D-glutamate (R02783, EC 6.3.2.9). Catalysed by UDP-N-acetylmuramoylalanine--D-glutamate ligase: ABZJ_00295.
* UDP-N-acetylmuramoyl-L-alanyl-gamma-D-glutamyl-L-lysine <=> UDPMurNAc(oyl-L-Ala-D-gamma-Glu-L-Lys-D-Ala-D-Ala). ATP + UDP-N-acetylmuramoyl-L-alanyl-gamma-D-glutamyl-L-lysine + D-Alanyl-D-alanine <=> ADP + Orthophosphate + UDPMurNAc(oyl-L-Ala-D-gamma-Glu-L-Lys-D-Ala-D-Ala) (R04573, EC 6.3.2.10). Catalysed by UDP-N-acetylmuramoyl-tripeptide--D-alanyl-D-alanine ligase: murF.
* UDPMurNAc(oyl-L-Ala-D-gamma-Glu-L-Lys-D-Ala-D-Ala) <=> MurAc(oyl-L-Ala-D-gamma-Glu-L-Lys-D-Ala-D-Ala)-diphospho-undecaprenol. UDPMurNAc(oyl-L-Ala-D-gamma-Glu-L-Lys-D-Ala-D-Ala) + di-trans,poly-cis-Undecaprenyl phosphate <=> UMP + MurAc(oyl-L-Ala-D-gamma-Glu-L-Lys-D-Ala-D-Ala)-diphospho-undecaprenol (R05629, EC 2.7.8.13). Catalysed by phospho-N-acetylmuramoyl-pentapeptide-transferase: ABZJ_03583.
* MurAc(oyl-L-Ala-D-gamma-Glu-L-Lys-D-Ala-D-Ala)-diphospho-undecaprenol <=> Undecaprenyl-diphospho-N-acetylmuramoyl-(N-acetylglucosamine)-L-alanyl-gamma-D-glutamyl-L-lysyl-D-alanyl-D-alanine. MurAc(oyl-L-Ala-D-gamma-Glu-L-Lys-D-Ala-D-Ala)-diphospho-undecaprenol + UDP-N-acetyl-alpha-D-glucosamine <=> Undecaprenyl-diphospho-N-acetylmuramoyl-(N-acetylglucosamine)-L-alanyl-gamma-D-glutamyl-L-lysyl-D-alanyl-D-alanine + UDP (R05662, EC 2.4.1.227). Catalysed by UDP-N-acetylglucosamine--N-acetylmuramyl-(pentapeptide) pyrophosphoryl-undecaprenol N-acetylglucosamine transferase: ABZJ_03726.
* XTP <=> Xanthosine 5'-phosphate. XTP + H2O <=> Xanthosine 5'-phosphate + Diphosphate (R02720, EC 3.6.1.66). Catalysed by XTP/dITP diphosphohydrolase: ABZJ_00510.
* Pantetheine <=> Pantetheine 4'-phosphate. ATP + Pantetheine <=> ADP + Pantetheine 4'-phosphate (R02971, EC 2.7.1.33). Catalysed by type III pantothenate kinase: ABZJ_00794.
* UDP-N-acetylmuramoyl-L-alanine <=> UDP-N-acetylmuramate. ATP + UDP-N-acetylmuramate + L-Alanine <=> ADP + Orthophosphate + UDP-N-acetylmuramoyl-L-alanine (R03193, EC 6.3.2.8). Catalysed by UDP-N-acetylmuramate--alanine ligase: ABZJ_03725.
* 4-Trimethylammoniobutanal <=> 4-Trimethylammoniobutanoate. 4-Trimethylammoniobutanal + NAD+ + H2O <=> 4-Trimethylammoniobutanoate + NADH + H+ (R03283, EC 1.2.1.3). Catalysed by aldehyde dehydrogenase (NAD+): ABZJ_02803.
* 2-Carboxy-2,5-dihydro-5-oxofuran-2-acetate <=> 3-Carboxy-cis,cis-muconate (R03307, EC 5.5.1.2). Catalysed by 3-carboxy-cis,cis-muconate cycloisomerase: ABZJ_02181.
* 3-Carboxy-cis,cis-muconate <=> 3,4-Dihydroxybenzoate. 3,4-Dihydroxybenzoate + Oxygen <=> 3-Carboxy-cis,cis-muconate (R01631, EC 1.13.11.3). Catalysed by protocatechuate 3,4-dioxygenase, alpha subunit: pcaG (ABZJ_02176); protocatechuate 3,4-dioxygenase, beta subunit: pcaH (ABZJ_02177).
* 2-Carboxy-2,5-dihydro-5-oxofuran-2-acetate <=> 2-Oxo-2,3-dihydrofuran-5-acetate. 2-Carboxy-2,5-dihydro-5-oxofuran-2-acetate <=> 2-Oxo-2,3-dihydrofuran-5-acetate + CO2 (R03470, EC 4.1.1.44). Catalysed by 4-carboxymuconolactone decarboxylase: ABZJ_01531, ABZJ_02059, pcaC (ABZJ_02178), ABZJ_02727.
* 3'-AMP <=> Adenosine. 3'-AMP + H2O <=> Adenosine + Orthophosphate (R01562, EC 3.1.3.6). Catalysed by 5'/3'-nucleotidase: ABZJ_02887.
* 3'-UMP <=> Uridine. 3'-UMP + H2O <=> Uridine + Orthophosphate (R01877, EC 3.1.3.6). Catalysed by 5'/3'-nucleotidase: ABZJ_02887.
* Carbamate <=> Carbamoyl phosphate. ATP + Carbamate <=> ADP + Carbamoyl phosphate (R01395, EC 6.3.5.5). Catalysed by carbamoyl-phosphate synthase large subunit: ABZJ_03116; carbamoyl-phosphate synthase small subunit: ABZJ_03115.
* L-Selenocysteine <=> L-Alanine + Hydrogen selenide. L-Selenocysteine + Reduced acceptor <=> Hydrogen selenide + L-Alanine + Acceptor (R03599, EC 4.4.1.16). Catalysed by cysteine desulfurase / selenocysteine lyase: ABZJ_01606.
* Linoleate <=> Phosphatidylcholine. Phosphatidylcholine + H2O <=> 1-Acyl-sn-glycero-3-phosphocholine + Linoleate (R07064, EC 3.1.1.4). Catalysed by phospholipase A1/A2: ABZJ_02212.
* Glutaminyl-tRNA <=> L-Glutamine. ATP + L-Glutamine + tRNA(Gln) <=> AMP + Diphosphate + Glutaminyl-tRNA (R03652, EC 6.1.1.18). Catalysed by glutaminyl-tRNA synthetase: ABZJ_02459.
* Aminoacetone <=> Methylglyoxal. Aminoacetone + H2O + Oxygen <=> Methylglyoxal + Ammonia + Hydrogen peroxide (R02529, EC 1.4.3.21). Catalysed by primary-amine oxidase: ABZJ_02147.
* Phylloquinone <=> Phylloquinol. Phylloquinone + NADH + H+ <=> Phylloquinol + NAD+ (R03816, EC 1.6.5.2). Catalysed by NAD(P)H dehydrogenase (quinone): ABZJ_03205; NAD(P)H dehydrogenase (quinone): ABZJ_00837, ABZJ_03154, ABZJ_03414.
* Glutaminyl-tRNA <=> L-Glutamyl-tRNA(Gln). Glutaminyl-tRNA + L-Glutamate + Orthophosphate + ADP <=> L-Glutamyl-tRNA(Gln) + L-Glutamine + ATP + H2O (R03905, EC 6.3.5.7). Catalysed by aspartyl-tRNA(Asn)/glutamyl-tRNA(Gln) amidotransferase subunit A: ABZJ_03217; aspartyl-tRNA(Asn)/glutamyl-tRNA(Gln) amidotransferase subunit B: gatB (ABZJ_03218); aspartyl-tRNA(Asn)/glutamyl-tRNA(Gln) amidotransferase subunit C: gatC (ABZJ_03216).
* 3'-CMP <=> Cytidine. 3'-CMP + H2O <=> Cytidine + Orthophosphate (R02370, EC 3.1.3.6). Catalysed by 5'/3'-nucleotidase: ABZJ_02887.
* 3-Hydroxyisovaleryl-CoA <=> 3-Methylcrotonyl-CoA. 3-Hydroxyisovaleryl-CoA <=> 3-Methylcrotonyl-CoA + H2O (R04137, EC 4.2.1.17). Catalysed by enoyl-CoA hydratase: ABZJ_00135, ABZJ_01503, ABZJ_01555; 3-hydroxyacyl-CoA dehydrogenase / enoyl-CoA hydratase / 3-hydroxybutyryl-CoA epimerase: ABZJ_03286; 3-hydroxyacyl-CoA dehydrogenase / enoyl-CoA hydratase / 3-hydroxybutyryl-CoA epimerase / enoyl-CoA isomerase: fadB.
* 2-Aminoethylphosphonate <=> Phosphonoacetaldehyde. 2-Aminoethylphosphonate + Pyruvate <=> Phosphonoacetaldehyde + L-Alanine (R04152, EC 2.6.1.37). Catalysed by 2-aminoethylphosphonate-pyruvate transaminase: phnW (ABZJ_01541).
* (2S,3S)-3-Hydroxy-2-methylbutanoyl-CoA <=> 2-Methylacetoacetyl-CoA. (2S,3S)-3-Hydroxy-2-methylbutanoyl-CoA + NAD+ <=> 2-Methylacetoacetyl-CoA + NADH + H+ (R04203, EC 1.1.1.35). Catalysed by 3-hydroxyacyl-CoA dehydrogenase / enoyl-CoA hydratase / 3-hydroxybutyryl-CoA epimerase: ABZJ_03286; 3-hydroxyacyl-CoA dehydrogenase / enoyl-CoA hydratase / 3-hydroxybutyryl-CoA epimerase / enoyl-CoA isomerase: fadB.
* (2S,3S)-3-Hydroxy-2-methylbutanoyl-CoA <=> 2-Methylbut-2-enoyl-CoA. (2S,3S)-3-Hydroxy-2-methylbutanoyl-CoA <=> 2-Methylbut-2-enoyl-CoA + H2O (R04204, EC 4.2.1.17). Catalysed by enoyl-CoA hydratase: ABZJ_00135, ABZJ_01503, ABZJ_01555; 3-hydroxyacyl-CoA dehydrogenase / enoyl-CoA hydratase / 3-hydroxybutyryl-CoA epimerase: ABZJ_03286; 3-hydroxyacyl-CoA dehydrogenase / enoyl-CoA hydratase / 3-hydroxybutyryl-CoA epimerase / enoyl-CoA isomerase: fadB.
* 2-Methylbut-2-enoyl-CoA <=> (S)-2-Methylbutanoyl-CoA. (S)-2-Methylbutanoyl-CoA + Acceptor <=> 2-Methylbut-2-enoyl-CoA + Reduced acceptor (R03172, EC 1.3.8.1, 1.3.8.7). Catalysed by butyryl-CoA dehydrogenase: ABZJ_00134; acyl-CoA dehydrogenase: ABZJ_01828, ABZJ_02126, ABZJ_02165, ABZJ_03395.
* O-1-Alk-1-enyl-2-acyl-sn-glycero-3-phosphoethanolamine <=> 1-Alkenyl-2-acylglycerol. O-1-Alk-1-enyl-2-acyl-sn-glycero-3-phosphoethanolamine + H2O <=> 1-Alkenyl-2-acylglycerol + Ethanolamine phosphate (R07381, EC 3.1.4.3). Catalysed by phospholipase C: ABZJ_00067, ABZJ_02399.
* GM3 <=> Lactosylceramide. Lactosylceramide + N-Acetylneuraminate <=> GM3 + H2O (R03491, EC 3.2.1.18). Catalysed by sialidase-1: ABZJ_02864.
* Phenylpropanoate <=> cis-3-(Carboxy-ethyl)-3,5-cyclo-hexadiene-1,2-diol. Phenylpropanoate + Oxygen + NADH + H+ <=> cis-3-(Carboxy-ethyl)-3,5-cyclo-hexadiene-1,2-diol + NAD+ (R06782, EC 1.14.12.19). Catalysed by 3-phenylpropionate/trans-cinnamate dioxygenase ferredoxin reductase component: ABZJ_01052.
* 5-Hydroxyindoleacetaldehyde <=> 5-Hydroxyindoleacetate. 5-Hydroxyindoleacetaldehyde + NAD+ + H2O <=> 5-Hydroxyindoleacetate + H+ + NADH (R04903, EC 1.2.1.3). Catalysed by aldehyde dehydrogenase (NAD+): ABZJ_02803.
* L-Selenocystathionine <=> Selenohomocysteine. L-Selenocystathionine + H2O <=> Selenohomocysteine + Ammonia + Pyruvate (R04941, EC 4.4.1.13). Catalysed by cysteine-S-conjugate beta-lyase: ABZJ_03464.
* Selenohomocysteine <=> L-Selenomethionine. Selenohomocysteine + 5-Methyltetrahydropteroyltri-L-glutamate <=> L-Selenomethionine + Tetrahydropteroyltri-L-glutamate (R09365, EC 2.1.1.13, 2.1.1.14). Catalysed by 5-methyltetrahydrofolate--homocysteine methyltransferase: ABZJ_01074; 5-methyltetrahydropteroyltriglutamate--homocysteine methyltransferase: ABZJ_00712.
* L-Selenomethionine <=> Selenomethionyl-tRNA(Met). ATP + L-Selenomethionine + tRNA(Met) <=> AMP + Diphosphate + Selenomethionyl-tRNA(Met) (R04773, EC 6.1.1.10). Catalysed by methionyl-tRNA synthetase: ABZJ_00779.
* Guanosine 3'-phosphate <=> Guanosine. Guanosine 3'-phosphate + H2O <=> Guanosine + Orthophosphate (R02148, EC 3.1.3.6). Catalysed by 5'/3'-nucleotidase: ABZJ_02887.
* trans-3-Chloroacrylic acid <=> trans-3-Chloroallyl aldehyde. trans-3-Chloroallyl aldehyde + H2O <=> trans-3-Chloroacrylic acid + 2 H+ (R05237, EC 1.2.1.3). Catalysed by aldehyde dehydrogenase (NAD+): ABZJ_02803.
* trans-3-Chloroallyl aldehyde <=> trans-3-Chloro-2-propene-1-ol. trans-3-Chloro-2-propene-1-ol + NAD+ <=> trans-3-Chloroallyl aldehyde + NADH + H+ (R05233, EC 1.1.1.1). Catalysed by alcohol dehydrogenase: ABZJ_02397, ABZJ_03152; S-(hydroxymethyl)glutathione dehydrogenase / alcohol dehydrogenase: ABZJ_01978; alcohol dehydrogenase: ABZJ_02450.
* cis-3-Chloroacrylic acid <=> cis-3-Chloroallyl aldehyde. cis-3-Chloroallyl aldehyde + H2O <=> cis-3-Chloroacrylic acid + 2 H+ (R05238, EC 1.2.1.3). Catalysed by aldehyde dehydrogenase (NAD+): ABZJ_02803.
* cis-3-Chloroallyl aldehyde <=> cis-3-Chloro-2-propene-1-ol. cis-3-Chloro-2-propene-1-ol + NAD+ <=> cis-3-Chloroallyl aldehyde + NADH + H+ (R05234, EC 1.1.1.1). Catalysed by alcohol dehydrogenase: ABZJ_02397, ABZJ_03152; S-(hydroxymethyl)glutathione dehydrogenase / alcohol dehydrogenase: ABZJ_01978; alcohol dehydrogenase: ABZJ_02450.
* Chloroacetic acid <=> Chloroacetaldehyde. Chloroacetaldehyde + NAD+ + H2O <=> Chloroacetic acid + NADH + H+ (R05286, EC 1.2.1.3). Catalysed by aldehyde dehydrogenase (NAD+): ABZJ_02803.
* Adipyl-CoA <=> 5-Carboxy-2-pentenoyl-CoA. Adipyl-CoA + FAD <=> 5-Carboxy-2-pentenoyl-CoA + FADH2 (R06943, EC 1.3.99.-). Catalysed by acyl-CoA dehydrogenase: ABZJ_01544, ABZJ_01556.
* cis-2-Chloro-4-carboxymethylenebut-2-en-1,4-olide <=> 2-Chloromaleylacetate. cis-2-Chloro-4-carboxymethylenebut-2-en-1,4-olide + H2O <=> 2-Chloromaleylacetate (R05511, EC 3.1.1.45). Catalysed by carboxymethylenebutenolidase: ABZJ_01946.
* (R,R)-Tartaric acid <=> 2-Hydroxy-3-oxosuccinate. (R,R)-Tartaric acid + NAD+ <=> 2-Hydroxy-3-oxosuccinate + NADH + H+ (R06180, EC 1.1.1.93). Catalysed by tartrate dehydrogenase/decarboxylase / D-malate dehydrogenase: ABZJ_00843.
* 1-(1-Alkenyl)-sn-glycero-3-phosphoethanolamine <=> O-1-Alk-1-enyl-2-acyl-sn-glycero-3-phosphoethanolamine. O-1-Alk-1-enyl-2-acyl-sn-glycero-3-phosphoethanolamine + H2O <=> 1-(1-Alkenyl)-sn-glycero-3-phosphoethanolamine + Carboxylate (R07379, EC 3.1.1.4). Catalysed by phospholipase A1/A2: ABZJ_02212.
* 2-Fluorobenzoate <=> 2-Fluorocyclohexadiene-cis,cis-1,2-diol-1-carboxylate. 2-Fluorobenzoate + NADH + H+ + Oxygen <=> 2-Fluorocyclohexadiene-cis,cis-1,2-diol-1-carboxylate + NAD+ (R08100, EC 1.14.12.10). Catalysed by benzoate/toluate 1,2-dioxygenase subunit alpha: benA; benzoate/toluate 1,2-dioxygenase subunit beta: benB; benzoate/toluate 1,2-dioxygenase reductase component: ABZJ_01349.
* 3-Fluorobenzoate <=> 5-Fluorocyclohexadiene-cis,cis-1,2-diol-1-carboxylate. 3-Fluorobenzoate + NADH + H+ + Oxygen <=> 5-Fluorocyclohexadiene-cis,cis-1,2-diol-1-carboxylate + NAD+ (R08109, EC 1.14.12.10). Catalysed by benzoate/toluate 1,2-dioxygenase subunit alpha: benA; benzoate/toluate 1,2-dioxygenase subunit beta: benB; benzoate/toluate 1,2-dioxygenase reductase component: ABZJ_01349.
* 5-Fluorocyclohexadiene-cis,cis-1,2-diol-1-carboxylate <=> 4-Fluorocatechol. 5-Fluorocyclohexadiene-cis,cis-1,2-diol-1-carboxylate + NAD+ <=> 4-Fluorocatechol + NADH + CO2 + H+ (R08112, EC 1.3.1.25). Catalysed by dihydroxycyclohexadiene carboxylate dehydrogenase: ABZJ_01348.
* 4-Fluorocatechol <=> 3-Fluoro-cis,cis-muconate. 4-Fluorocatechol + Oxygen <=> 3-Fluoro-cis,cis-muconate (R08115, EC 1.13.11.1). Catalysed by catechol 1,2-dioxygenase: catA.
* 3-Fluoro-cis,cis-muconate <=> 4-Fluoromuconolactone (R08116, EC 5.5.1.1). Catalysed by muconate cycloisomerase: ABZJ_02137.
* 4-Fluoromuconolactone <=> 2-Maleylacetate. 4-Fluoromuconolactone + H2O <=> 2-Maleylacetate + Hydrofluoric acid (R08121, EC 3.1.1.45). Catalysed by carboxymethylenebutenolidase: ABZJ_01946.
* 4-Fluorobenzoate <=> 4-Fluorocyclohexadiene-cis,cis-1,2-diol-1-carboxylate. 4-Fluorobenzoate + NADH + H+ + Oxygen <=> 4-Fluorocyclohexadiene-cis,cis-1,2-diol-1-carboxylate + NAD+ (R08110, EC 1.14.12.10). Catalysed by benzoate/toluate 1,2-dioxygenase subunit alpha: benA; benzoate/toluate 1,2-dioxygenase subunit beta: benB; benzoate/toluate 1,2-dioxygenase reductase component: ABZJ_01349.
* 4-Fluorocyclohexadiene-cis,cis-1,2-diol-1-carboxylate <=> 4-Fluorocatechol. 4-Fluorocyclohexadiene-cis,cis-1,2-diol-1-carboxylate + NAD+ <=> 4-Fluorocatechol + NADH + CO2 + H+ (R08113, EC 1.3.1.25). Catalysed by dihydroxycyclohexadiene carboxylate dehydrogenase: ABZJ_01348.
* FADH2 <=> FAD. FADH2 + NAD+ <=> FAD + NADH + H+ (R09748, EC 1.5.1.36). Catalysed by flavin-dependent trigonelline monooxygenase, reductase component: ABZJ_01524; 4-hydroxyphenylacetate 3-hydroxylase, reductase component: ABZJ_02149.
* Reduced riboflavin <=> Riboflavin. Reduced riboflavin + NAD+ <=> Riboflavin + NADH + H+ (R09750, EC 1.5.1.36). Catalysed by 4-hydroxyphenylacetate 3-hydroxylase, reductase component: ABZJ_02149.
* L-Allothreonine <=> L-2-Amino-3-oxobutanoic acid. L-Allothreonine + NADP+ <=> L-2-Amino-3-oxobutanoic acid + NADPH + H+ (R10851, EC 1.1.1.381). Catalysed by 3-hydroxy acid dehydrogenase / malonic semialdehyde reductase: ABZJ_02973.
* (S)-2-Aminobutanoate <=> 2-Oxobutanoate. (S)-2-Aminobutanoate + 2-Oxoglutarate <=> 2-Oxobutanoate + L-Glutamate (R10991, EC 2.6.1.42). Catalysed by branched-chain amino acid aminotransferase: ABZJ_03339.
* (S)-2-Aminobutanoate <=> gamma-L-Glutamyl-L-2-aminobutyrate. ATP + L-Glutamate + (S)-2-Aminobutanoate <=> ADP + Orthophosphate + gamma-L-Glutamyl-L-2-aminobutyrate (R10993, EC 6.3.2.2). Catalysed by glutamate---cysteine ligase: ABZJ_03756.
* gamma-L-Glutamyl-L-2-aminobutyrate <=> Ophthalmate. ATP + gamma-L-Glutamyl-L-2-aminobutyrate + Glycine <=> ADP + Orthophosphate + Ophthalmate (R10994, EC 6.3.2.3). Catalysed by glutathione synthase: ABZJ_03727.
* H. pylori KDO2-lipid IVA <=> Stearoyl-KDO2-lipid IVA. Octadecanoyl-[acyl-carrier protein] + H. pylori KDO2-lipid IVA <=> Stearoyl-KDO2-lipid IVA + Acyl-carrier protein (R12193, EC 2.3.1.-). Catalysed by Kdo2-lipid IVA lauroyltransferase/acyltransferase: ABZJ_00472, ABZJ_01405, ABZJ_03036.
* Acyl-[acyl-carrier protein] + Malonyl-[acyl-carrier protein] <=> 3-Oxoacyl-[acyl-carrier protein] + CO2 + Acyl-carrier protein (R02768, EC 2.3.1.179, 2.3.1.41). Catalysed by 3-oxoacyl-[acyl-carrier-protein] synthase I: ABZJ_00113, ABZJ_00562, ABZJ_00854; 3-oxoacyl-[acyl-carrier-protein] synthase II: ABZJ_00565.

Other genes on the map:
* cydX (ABZJ_02221): cytochrome bd-I oxidase subunit CydX [K00424; EC 7.1.1.7]
* ABZJ_03312: acyl-CoA desaturase [K00507; EC 1.14.19.1]
* ABZJ_00175: ATP synthase subunit A [K02108]
* ABZJ_00178: ATP synthase subunit B [K02109]
* ABZJ_00177: ATP synthase subunit C [K02110]
* ABZJ_00180: ATP synthase subunit alpha [K02111; EC 7.1.2.2, 7.2.2.1]
* ABZJ_00182: ATP synthase subunit beta [K02112; EC 7.1.2.2, 7.2.2.1]
* ABZJ_00179: ATP synthase subunit delta [K02113]
* ABZJ_00183: ATP synthase epsilon chain [K02114]
* ABZJ_00181: ATP synthase subunit gamma [K02115]
* cyoC (ABZJ_02522): cytochrome o ubiquinol oxidase subunit III [K02299]
* ABZJ_02523: cytochrome o ubiquinol oxidase subunit IV [K02300]
* ABZJ_03586: penicillin-binding protein 2 [K03587; EC 3.4.16.4]
* mtgA (ABZJ_01093): monofunctional biosynthetic peptidoglycan transglycosylase [K03814; EC 2.4.99.28]
* ABZJ_02105: NAD(P)/FAD-dependent oxidoreductase [K03885; EC 1.6.5.9]
* ABZJ_02938: NAD(P)/FAD-dependent oxidoreductase [K03885; EC 1.6.5.9]
* mrcB (ABZJ_02674): penicillin-binding protein 1B [K05365; EC 2.4.99.28, 3.4.16.4]
* ABZJ_03580: PBP1A family penicillin-binding protein [K05366; EC 2.4.99.28, 3.4.16.4]
* mrdA (ABZJ_01125): penicillin-binding protein 2 [K05515; EC 3.4.16.4]
* ABZJ_02890: D-alanyl-D-alanine carboxypeptidase [K07258; EC 3.4.16.4]
* ABZJ_02937: D-alanyl-D-alanine carboxypeptidase [K07258; EC 3.4.16.4]
* ABZJ_00064: acyl-CoA desaturase [K22769; EC 1.14.19.-]
* ABZJ_02912: acyl-CoA desaturase [K22769; EC 1.14.19.-]
* ABZJ_00063: ferredoxin reductase [K22770]
* ABZJ_02913: ferredoxin reductase [K22770]

Name of this pathway: Metabolic pathways - Acinetobacter baumannii MDR-ZJ06
KEGG pathway abz01100

Modules complete in this genome:
* Valine/isoleucine biosynthesis, pyruvate => valine / 2-oxobutanoate => isoleucine (M00019)
* Serine biosynthesis, glycerate-3P => serine (M00020)
* Cysteine biosynthesis, serine => cysteine (M00021)
* Shikimate pathway, phosphoenolpyruvate + erythrose-4P => chorismate (M00022)
* Tryptophan biosynthesis, chorismate => tryptophan (M00023)
* Phenylalanine biosynthesis, chorismate => phenylpyruvate => phenylalanine (M00024)
* Tetrahydrofolate biosynthesis, GTP => THF (M00126)
* Histidine biosynthesis, PRPP => histidine (M00026)
* Ornithine biosynthesis, glutamate => ornithine (M00028)
* De novo purine biosynthesis, PRPP + glutamine => IMP (M00048)
* Adenine ribonucleotide biosynthesis, IMP => ADP,ATP (M00049)
* Guanine ribonucleotide biosynthesis, IMP => GDP,GTP (M00050)
* Pyrimidine ribonucleotide biosynthesis, UMP => UDP/UTP,CDP/CTP (M00052)
* Deoxyribonucleotide biosynthesis, ADP/GDP/CDP/UDP => dATP/dGTP/dCTP/dUTP (M00053)
* Tyrosine biosynthesis, chorismate => arogenate => tyrosine (M00040)
* beta-Oxidation, acyl-CoA synthesis (M00086)
* CMP-KDO biosynthesis, ribulose-5P => CMP-KDO (M00063)
* Cytochrome bd ubiquinol oxidase (M00153)
* Histidine degradation, histidine => N-formiminoglutamate => glutamate (M00045)
* NADH:quinone oxidoreductase, prokaryotes (M00144)
* Succinate dehydrogenase, prokaryotes (M00149)
* Citrate cycle, first carbon oxidation, oxaloacetate => 2-oxoglutarate (M00010)
* Citrate cycle, second carbon oxidation, 2-oxoglutarate => oxaloacetate (M00011)
* Glyoxylate cycle (M00012)
* Gluconeogenesis, oxaloacetate => fructose-6P (M00003)
* PRPP biosynthesis, ribose-5P => PRPP (M00005)
* Glutathione biosynthesis, glutamate => glutathione (M00118)
* Pentose phosphate pathway, non-oxidative phase, fructose-6P => ribose-5P (M00007)
* Citrate cycle (TCA cycle, Krebs cycle) (M00009)
* Proline biosynthesis, glutamate => proline (M00015)
* Lysine biosynthesis, succinyl-DAP pathway, aspartate => lysine (M00016)
* Threonine biosynthesis, aspartate => homoserine => threonine (M00018)
* Coenzyme A biosynthesis, pantothenate => CoA (M00120)
* Heme biosynthesis, plants and bacteria, glutamate => heme (M00121)
* Biotin biosynthesis, pimeloyl-ACP/CoA => biotin (M00123)
* Purine degradation, xanthine => urea (M00546)
* Betaine biosynthesis, choline => betaine (M00555)
* Cytochrome o ubiquinol oxidase (M00417)
* Benzoate degradation, benzoate => catechol / methylbenzoate => methylcatechol (M00551)
* Anthranilate degradation, anthranilate => catechol (M00637)
* Catechol ortho-cleavage, catechol => 3-oxoadipate (M00568)
* Isoleucine biosynthesis, threonine => 2-oxobutanoate => isoleucine (M00570)
* Pimeloyl-ACP biosynthesis, BioC-BioH pathway, malonyl-ACP => pimeloyl-ACP (M00572)
* F-type ATPase, prokaryotes and chloroplasts (M00157)
* Phosphate acetyltransferase-acetate kinase pathway, acetyl-CoA => acetate (M00579)
* Leucine biosynthesis, 2-oxoisovalerate => 2-oxoisocaproate (M00432)
* Fatty acid biosynthesis, elongation (M00083)
* CAM (Crassulacean acid metabolism), dark (M00168)
* Pyruvate oxidation, pyruvate => acetyl-CoA (M00307)
* beta-Oxidation (M00087)
* Phosphatidylethanolamine (PE) biosynthesis, PA => PS => PE (M00093)
* Arginine biosynthesis, ornithine => arginine (M00844)
* Siroheme biosynthesis, glutamyl-tRNA => siroheme (M00846)
* Arginine succinyltransferase pathway, arginine => glutamate (M00879)
* Lipoic acid biosynthesis, plants and bacteria, octanoyl-ACP => dihydrolipoyl-E2/H (M00881)
* Pyrimidine deoxyribonucleotide biosynthesis, UDP => dTTP (M00938)
* UDP-L-FucNAc biosynthesis, UDP-GlcNAc => UDP-L-FucNAc (M00923)
* Hydroxyproline degradation, trans-4-hydroxy-L-proline => 2-oxoglutarate (M00948)
* Proline degradation, proline => glutamate (M00970)
* Guanine ribonucleotide degradation, GMP => Urate (M00959)
* UDP-GlcNAc biosynthesis, prokaryotes, Fru-6P => UDP-GlcNAc (M00909)
* Adenine ribonucleotide degradation, AMP => Urate (M00958)
* Thiamine salvage pathway, HMP/HET => TMP (M00899)
* UDP-MurNAc biosynthesis, Fru-6P => UDP-MurNAc (M00995)
* PreQ1 biosynthesis, GTP => 7-Aminomethyl-7-deazaguanine (M00988)
* UDP-MurNAc biosynthesis, anhMurNAc => UDP-MurNAc (M00996)
* Methylcitrate cycle (M00982)

Related pathways:
* Glycolysis / Gluconeogenesis; Citrate cycle (TCA cycle); Pentose phosphate pathway; Pentose and glucuronate interconversions; Fructose and mannose metabolism; Galactose metabolism; Ascorbate and aldarate metabolism; Fatty acid biosynthesis; Fatty acid degradation; Ubiquinone and other terpenoid-quinone biosynthesis; Oxidative phosphorylation; Arginine biosynthesis; Purine metabolism; Pyrimidine metabolism; Alanine, aspartate and glutamate metabolism; Glycine, serine and threonine metabolism; Monobactam biosynthesis; Cysteine and methionine metabolism; Valine, leucine and isoleucine degradation; Valine, leucine and isoleucine biosynthesis; Lysine biosynthesis; Lysine degradation; Arginine and proline metabolism; Carbapenem biosynthesis; Histidine metabolism; Tyrosine metabolism; Phenylalanine metabolism; Chlorocyclohexane and chlorobenzene degradation; Benzoate degradation; Fluorobenzoate degradation; Tryptophan metabolism; Phenylalanine, tyrosine and tryptophan biosynthesis; Novobiocin biosynthesis; beta-Alanine metabolism; Taurine and hypotaurine metabolism; Phosphonate and phosphinate metabolism; Selenocompound metabolism; Cyanoamino acid metabolism; D-Amino acid metabolism; Glutathione metabolism; Starch and sucrose metabolism; Other glycan degradation; Amino sugar and nucleotide sugar metabolism; Streptomycin biosynthesis; Lipopolysaccharide biosynthesis; O-Antigen nucleotide sugar biosynthesis; Exopolysaccharide biosynthesis; Peptidoglycan biosynthesis; Teichoic acid biosynthesis; Glycerolipid metabolism; Inositol phosphate metabolism; Glycerophospholipid metabolism; Ether lipid metabolism; alpha-Linolenic acid metabolism; Sphingolipid metabolism; Pyruvate metabolism; Xylene degradation; Toluene degradation; Chloroalkane and chloroalkene degradation; Naphthalene degradation; Aminobenzoate degradation; Glyoxylate and dicarboxylate metabolism; Nitrotoluene degradation; Propanoate metabolism; Styrene degradation; Butanoate metabolism; C5-Branched dibasic acid metabolism; One carbon pool by folate; Methane metabolism; Carbon fixation by Calvin cycle; Other carbon fixation pathways; Thiamine metabolism; Riboflavin metabolism; Vitamin B6 metabolism; Nicotinate and nicotinamide metabolism; Pantothenate and CoA biosynthesis; Biotin metabolism; Lipoic acid metabolism; Folate biosynthesis; Atrazine degradation; Porphyrin metabolism; Terpenoid backbone biosynthesis; Pinene, camphor and geraniol degradation; Nitrogen metabolism; Sulfur metabolism; Caprolactam degradation; Biosynthesis of various other secondary metabolites; Biosynthesis of various plant secondary metabolites; Biosynthesis of unsaturated fatty acids; Biosynthesis of siderophore group nonribosomal peptides
